One subsystem of MAGs_co_1366 (ParkinsonLab/ChickenGIT_modeling), a genome-scale metabolic model of an organism or community that the file does not name: 10 reactions and 4 genes.

1. (S)-3-Hydroxybutanoyl-CoA hydro-lyase, EC 4.2.1.55
   (S)-3-Hydroxybutyryl-CoA <=> H2O + Crotonyl-CoA  (cytosol)

2. (3R)-3-Hydroxybutanoyl-CoA hydro-lyase, EC 4.2.1.55
   (R)-3-Hydroxybutanoyl-CoA <=> H2O + Crotonyl-CoA  (cytosol)

3. rxn03874, EC 4.2.1.55
   H2O + H+ + Crotonyl-CoA <=> 3-Hydroxybutanoyl-CoA  (cytosol)

4. acetyl-CoA:phosphate acetyltransferase, EC 2.3.1.8
   Phosphate + Acetyl-CoA <=> CoA + Acetylphosphate  (cytosol)
   Genes: MAGs_co_1366_fna60_3331_4323

5. ATP:acetate phosphotransferase, EC 2.7.2.1
   ATP + Acetate <=> ADP + Acetylphosphate  (cytosol)
   Genes: MAGs_co_1366_fna60_4380_5552

6. Butanoyl-CoA:acetate CoA-transferase, EC 2.8.3.1, 2.8.3.8
   Acetate + Butyryl-CoA <=> Acetyl-CoA + Butyrate  (cytosol)
   Genes: MAGs_co_1366_fna19_13245_13877 and MAGs_co_1366_fna19_13894_14535

7. Acetoacetyl-CoA:acetate CoA-transferase, EC 2.8.3.1, 2.8.3.8
   Acetate + Acetoacetyl-CoA <=> Acetyl-CoA + Acetoacetate  (cytosol)
   Genes: MAGs_co_1366_fna19_13245_13877 and MAGs_co_1366_fna19_13894_14535

8. 3-hydroxy-5-oxohexanoyl-CoA:acetate CoA-transferase, EC 2.8.3.1, 2.8.3.8
   H+ + Acetyl-CoA + 3-Hydroxy-5-oxohexanoate <=> Acetate + 3-Hydroxy-5-oxohexanoyl-CoA  (cytosol)
   Genes: MAGs_co_1366_fna19_13245_13877 and MAGs_co_1366_fna19_13894_14535

9. Acyl-CoA:acetate CoA-transferase, EC 2.8.3.1, 2.8.3.8
   Acetate + Acyl-CoA => H+ + Acetyl-CoA + Alkanate  (cytosol)
   Genes: MAGs_co_1366_fna19_13245_13877 and MAGs_co_1366_fna19_13894_14535

10. Acetyl-CoA:hexanoate-CoA transferase, EC 2.8.3.1, 2.8.3.8
   Acetyl-CoA + Hexanoate <=> Acetate + Hexanoyl-CoA  (cytosol)
   Genes: MAGs_co_1366_fna19_13245_13877 and MAGs_co_1366_fna19_13894_14535

Genes: MAGs_co_1366_fna60_3331_4323, MAGs_co_1366_fna60_4380_5552, MAGs_co_1366_fna19_13245_13877, MAGs_co_1366_fna19_13894_14535

Subsystem: gallate degradation III (anaerobic)